Cardiolipin Biosynthesis CL(20:5(5Z,8Z,11Z,14Z,17Z)/18:4(6Z,9Z,12Z,15Z)/20:4(5Z,8Z,11Z,14Z)/14:0) (SMP0708091)

Organism: Rattus norvegicus
Category: Metabolite Pathway / Metabolic

Summary
Cardiolipin (CL) is an important component of the inner mitochondrial membrane where it constitutes about 20% of the total lipid composition. It is essential for the optimal function of numerous enzymes that are involved in mitochondrial energy metabolism (Wikipedia). Cardiolipin biosynthesis occurs mainly in the mitochondria, but there also exists an alternative synthesis route for CDP-diacylglycerol that takes place in the endoplasmic reticulum. This second route may supplement this pathway. All membrane-localized enzymes are coloured dark green in the image. First, dihydroxyacetone phosphate (or glycerone phosphate) from glycolysis is used by the cytosolic enzyme glycerol-3-phosphate dehydrogenase [NAD(+)] to synthesize sn-glycerol 3-phosphate. Second, the mitochondrial outer membrane enzyme glycerol-3-phosphate acyltransferase esterifies an acyl-group to the sn-1 position of sn-glycerol 3-phosphate to form 1-acyl-sn-glycerol 3-phosphate (lysophosphatidic acid or LPA). Third, the enzyme 1-acyl-sn-glycerol-3-phosphate acyltransferase converts LPA into phosphatidic acid (PA or 1,2-diacyl-sn-glycerol 3-phosphate) by esterifying an acyl-group to the sn-2 position of the glycerol backbone. PA is then transferred to the inner mitochondrial membrane to continue cardiolipin synthesis. Fourth, magnesium-dependent phosphatidate cytidylyltransferase catalyzes the conversion of PA into CDP-diacylglycerol. Fifth, CDP-diacylglycerol--glycerol-3-phosphate 3-phosphatidyltransferase synthesizes phosphatidylglycerophosphate (PGP). Sixth, phosphatidylglycerophosphatase and protein-tyrosine phosphatase dephosphorylates PGP to form phosphatidylglycerol (PG). Last, cardiolipin synthase catalyzes the synthesis of cardiolipin by transferring a phosphatidyl group from a second CDP-diacylglycerol to PG. It requires a divalent metal cation cofactor.

References
PMID 15057822, PMID 22673903, PMID 15489334, PMID 15632090